One subsystem of gapfilled (petemeng/metagenomics-best-practices), a genome-scale metabolic model of an organism or community that the file does not name: 6 reactions and 12 genes.
The model file names no subsystems; reactions are grouped by the subsystem or pathway that their identifiers have in BiGG, VMH, KEGG or MetaCyc, so a group may be only a fragment of its pathway.

1. Tripeptide (LalaDgluMdap) transport via ABC system (periplasm)
   L-alanine-D-glutamate-meso-2,6-diaminoheptanedioate [periplasm] + ATP [cytosol] + H2O [cytosol] -> L-alanine-D-glutamate-meso-2,6-diaminoheptanedioate [cytosol] + ADP [cytosol] + H+ [cytosol] + Phosphate [cytosol]
   Genes: SGB_021__k141_33509_1 or (SGB_021__k141_32113_4 and SGB_021__k141_32113_5 and SGB_021__k141_32113_6 and SGB_021__k141_32113_7) or (SGB_021__k141_32113_3 and SGB_021__k141_32113_4 and SGB_021__k141_32113_5 and SGB_021__k141_32113_6 and SGB_021__k141_32113_7)

2. L-alanyl-gamma-D-glutamyl-meso-diaminopimelate hydrolase
   L-alanine-D-glutamate-meso-2,6-diaminoheptanedioate + H2O -> Meso-2,6-Diaminoheptanedioate + L-alanine-D-glutamate  (cytosol)

3. L-alanyl-gamma-glutamate epimerase, EC 5.1.1.20
   L-alanine-D-glutamate <-> L-alanine-L-glutamate  (cytosol)
   Genes: SGB_021__k141_20089_2 or SGB_021__k141_42086_5

4. L-alanyl-gamma-L-glutamate peptidase, EC 3.4.13.18
   L-alanine-L-glutamate + H2O -> L-Alanine + L-Glutamate  (cytosol)
   Genes: SGB_021__k141_33326_4

5. N-acetylglucosamine kinase, EC 2.7.1.59
   N-Acetyl-D-glucosamine + ATP -> N-Acetyl-D-glucosamine 6-phosphate + ADP + H+  (cytosol)
   Genes: SGB_021__k141_41254_6

6. D-alanine-D-alanine dipeptidase, EC 3.4.13.22
   D-Alanyl-D-alanine + H2O -> 2 D-Alanine  (cytosol)
   Genes: SGB_021__k141_20089_3 or SGB_021__k141_25938_4

Genes: SGB_021__k141_33509_1, SGB_021__k141_32113_4, SGB_021__k141_32113_5, SGB_021__k141_32113_6, SGB_021__k141_32113_7, SGB_021__k141_32113_3, SGB_021__k141_41254_6, SGB_021__k141_20089_3, SGB_021__k141_25938_4, SGB_021__k141_20089_2, SGB_021__k141_42086_5, SGB_021__k141_33326_4

Subsystem: Murein Recycling